De Novo Triacylglycerol Biosynthesis TG(20:1(11Z)/22:1(13Z)/22:4(7Z,10Z,13Z,16Z)) (SMP0076437, PW077453)

Organism: Bos taurus
Category: Metabolic

Description
A triglyceride (TG, triacylglycerol, TAG, or triacylglyceride) is an ester derived from glycerol and three fatty acids. Triglycerides are the main constituents of body fat in humans and other animals, as well as vegetable fat. They are also present in the blood to enable the bidirectional transference of adipose fat and blood glucose from the liver, and are a major component of human skin oils (Wikipedia). De novo biosynthesis of triglycerides is also known as the phosphatidic acid pathway, and it is mainly associated with the liver and adipose tissue. All membrane-localized enzymes are coloured dark green in the image. First, dihydroxyacetone phosphate (or glycerone phosphate) from glycolysis is used by the cytosolic enzyme glycerol-3-phosphate dehydrogenase [NAD(+)] to synthesize sn-glycerol 3-phosphate. Second, the mitochondrial outer membrane enzyme glycerol-3-phosphate acyltransferase esterifies an acyl-group to the sn-1 position of sn-glycerol 3-phosphate to form 1-acyl-sn-glycerol 3-phosphate (lysophosphatidic acid or LPA). The next three steps are localized to the endoplasmic reticulum membrane. The enzyme 1-acyl-sn-glycerol-3-phosphate acyltransferase converts LPA into phosphatidic acid (1,2-diacyl-sn-glycerol 3-phosphate) by esterifying an acyl-group to the sn-2 position of the glycerol backbone. Next, magnesium-dependent phosphatidate phosphatase catalyzes the conversion of phosphatidic acid into diacylglycerol. Last, the enzyme diacylglycerol O-acyltransferase synthesizes triacylglycerol from diacylglycerol and a fatty acyl-CoA.

Steps
1. NADH + Dihydroxyacetone phosphate + Hydrogen Ion => NAD + Glycerol 3-phosphate; enzyme: Glycerol-3-phosphate dehydrogenase [NAD(+)], cytoplasmic (GPD1)
2. Gondoyl-CoA + Glycerol 3-phosphate => Coenzyme A + LPA(20:1(11Z)/0:0); enzyme: Dihydroxyacetone phosphate acyltransferase (GNPAT)
3. Transport: LPA(20:1(11Z)/0:0) [Mitochondrial Outer Membrane] => LPA(20:1(11Z)/0:0) [Endoplasmic Reticulum Membrane]
4. LPA(20:1(11Z)/0:0) + Erucoyl-CoA => Coenzyme A + PA(20:1(11Z)/22:1(13Z)); enzyme: 1-acyl-sn-glycerol-3-phosphate acyltransferase alpha (AGPAT1)
5. Water + PA(20:1(11Z)/22:1(13Z)) => DG(20:1(11Z)/22:1(13Z)/0:0) + Phosphate; enzyme: Lipin 1 (LPIN1)
6. DG(20:1(11Z)/22:1(13Z)/0:0) + Adrenoyl-CoA => Coenzyme A + TG(20:1(11Z)/22:1(13Z)/22:4(7Z,10Z,13Z,16Z)); enzyme: Diacylglycerol O-acyltransferase 1 (DGAT1)

Linked pathways
Glycolysis via Dihydroxyacetone phosphate

Proteins
Glycerol-3-phosphate dehydrogenase [NAD(+)], cytoplasmic (GPD1, Q5EA88); Dihydroxyacetone phosphate acyltransferase (GNPAT, A4IF87); Lipin 1 (LPIN1, E1BPE8); Diacylglycerol O-acyltransferase 1 (DGAT1, Q8MK44); 1-acyl-sn-glycerol-3-phosphate acyltransferase alpha (AGPAT1, Q95JH2)

Metabolites
Adrenoyl-CoA; Coenzyme A; DG(20:1(11Z)/22:1(13Z)/0:0); Dihydroxyacetone phosphate; Erucoyl-CoA; Glycerol 3-phosphate; Gondoyl-CoA; Hydrogen Ion; LPA(20:1(11Z)/0:0); NAD; NADH; PA(20:1(11Z)/22:1(13Z)); Phosphate; TG(20:1(11Z)/22:1(13Z)/22:4(7Z,10Z,13Z,16Z)); Water